One subsystem of Path2Models BMID000000140385, a genome-scale metabolic model of Anaeromyxobacter dehalogenans (strain 2CP-1 / ATCC BAA-258): 43 reactions and 86 genes.
The model assigns no subsystems; reactions are grouped by the KEGG pathway of their KEGG reaction, so a group may be only a fragment of its pathway. Arrows are two-way because the pipeline did not curate directions.

1. Acetyl-CoA:acetyl-CoA C-acetyltransferase, EC 2.3.1.16, 2.3.1.9
   CoA + acetoacetyl-CoA(4-) ⇌ 2 acetyl-CoA(4-)  (intracellular)
   Genes: A2cp1_1594

2. acetyl-CoA:enzyme N6-(dihydrolipoyl)lysine S-acetyltransferase, EC 2.3.1.12
   dihydrolipoylprotein + acetyl-CoA(4-) ⇌ CoA + [Dihydrolipoyllysine-residue acetyltransferase] S-acetyldihydrolipoyllysine  (intracellular)
   Genes: A2cp1_1826 or A2cp1_2105 or A2cp1_1827 or A2cp1_2108

3. R03270, EC 1.2.4.1
   H(+) + [Dihydrolipoyllysine-residue acetyltransferase] S-acetyldihydrolipoyllysine + Thiamine diphosphate ⇌ 2-Hydroxyethyl-ThPP + Enzyme N6-(lipoyl)lysine  (intracellular)
   Genes: A2cp1_1827 or A2cp1_1826 or A2cp1_2105 or A2cp1_2108

4. pyruvate:thiamin diphosphate acetaldehydetransferase (decarboxylating), EC 1.2.4.1, 2.2.1.6, 4.1.1.1
   H(+) + H(+) + pyruvate + Thiamine diphosphate ⇌ CO(2) + 2-Hydroxyethyl-ThPP  (intracellular)
   Genes: A2cp1_1827 or A2cp1_1076 or A2cp1_1985 or A2cp1_1986 or A2cp1_1826 or A2cp1_2105 or A2cp1_2108 or MetaCyc_GH35_1845_MONOMER or MetaCyc_GH35_1534_MONOMER

5. GTP:oxaloacetate carboxy-lyase (adding GTP;phosphoenolpyruvate-forming), EC 4.1.1.32
   H(+) + oxaloacetate + GTP ⇌ CO(2) + GDP(2-) + phosphoenolpyruvate  (intracellular)
   Genes: A2cp1_3817 or MetaCyc_GH35_3871_MONOMER

6. ITP:oxaloacetate carboxy-lyase (adding ITP; phosphoenolpyruvate-forming), EC 4.1.1.32, 4.1.1.49
   H(+) + CO(2) + phosphoenolpyruvate + IDP ⇌ ITP(3-) + oxaloacetate  (intracellular)
   Genes: A2cp1_3817

7. (S)-malate:NAD+ oxidoreductase, EC 1.1.1.299, 1.1.1.37, 1.1.1.38
   H(+) + NADH(2-) + oxaloacetate ⇌ NAD(+) + (S)-malate  (intracellular)
   Genes: A2cp1_1722 or A2cp1_2322 or MetaCyc_GH35_1632_MONOMER or MetaCyc_GH35_3370_MONOMER

8. (S)-malate hydro-lyase (fumarate-forming), EC 4.2.1.2
   H2O + fumarate(2-) ⇌ (S)-malate  (intracellular)
   Genes: A2cp1_0286 or A2cp1_1888 or MetaCyc_GH35_1360_MONOMER

9. (S)-Malate:NADP+ oxidoreductase(oxaloacetate-decarboxylating), EC 1.1.1.38, 1.1.1.39, 1.1.1.40, 4.1.1.3
   CO(2) + pyruvate + NADPH ⇌ NADP(+) + (S)-malate  (intracellular)
   Genes: A2cp1_4071 or MetaCyc_GH35_1740_MONOMER or MetaCyc_GH35_2345_MONOMER or MetaCyc_GH35_4127_MONOMER

10. acetyl-CoA:glyoxylate C-acetyltransferase (thioester-hydrolysing, carboxymethyl-forming), EC 2.3.3.9, 4.1.3.2
   H2O + acetyl-CoA(4-) + glyoxylate ⇌ H(+) + CoA + (S)-malate  (intracellular)
   Genes: A2cp1_4047 or MetaCyc_GH35_3239_MONOMER or MetaCyc_GH35_4103_MONOMER

11. (S)-malate:NAD+ oxidoreductase (decarboxylating), EC 1.1.1.38, 1.1.1.39, 1.1.1.40, 4.1.1.3
   NAD(+) + (S)-malate ⇌ NADH(2-) + CO(2) + pyruvate  (intracellular)
   Genes: A2cp1_4071 or MetaCyc_GH35_1740_MONOMER or MetaCyc_GH35_2345_MONOMER

12. pyruvate:ubiquinone oxidoreductase, EC 1.2.5.1
   H2O + pyruvate + Ubiquinone ⇌ CO(2) + acetate + Ubiquinol  (intracellular)
   Genes: A2cp1_0860

13. ATP:acetate phosphotransferase, EC 2.7.2.1, 2.7.2.15
   acetyl phosphate(2-) + ADP ⇌ acetate + ATP  (intracellular)
   Genes: A2cp1_3088 or A2cp1_4051 or MetaCyc_GH35_3129_MONOMER or MetaCyc_GH35_4107_MONOMER

14. Acetyl-CoA hydrolase, EC 3.1.2.1
   H2O + acetyl-CoA(4-) ⇌ H(+) + CoA + acetate  (intracellular)
   Genes: A2cp1_2668 or MetaCyc_GH35_1030_MONOMER or MetaCyc_GH35_2699_MONOMER

15. ATP:acetate adenylyltransferase, EC 6.2.1.1
   H(+) + acetate + ATP ⇌ diphosphate(3-) + acetyl AMP  (intracellular)
   Genes: A2cp1_2800 or A2cp1_3543

16. acetyl adenylate:CoA acetyltransferase, EC 6.2.1.1
   H(+) + AMP + acetyl-CoA(4-) ⇌ CoA + acetyl AMP  (intracellular)
   Genes: A2cp1_2800 or A2cp1_3543

17. ATP:pyruvate,phosphate phosphotransferase, EC 2.7.9.1
   pyruvate + ATP + phosphate ⇌ H(+) + diphosphate(3-) + AMP + phosphoenolpyruvate  (intracellular)
   Genes: A2cp1_4187 or MetaCyc_GH35_3199_MONOMER or MetaCyc_GH35_4243_MONOMER

18. ATP:pyruvate 2-O-phosphotransferase, EC 2.7.1.40
   pyruvate + ATP ⇌ H(+) + ADP + phosphoenolpyruvate  (intracellular)
   Genes: A2cp1_4390 or A2cp1_2319 or MetaCyc_GH35_4446_MONOMER

19. NTP:pyruvate O2-phosphotransferase, EC 2.7.1.40
   pyruvate + ribonucleoside triphosphate ⇌ ribonucleoside diphosphate + phosphoenolpyruvate  (intracellular)
   Genes: A2cp1_4390

20. ATP:oxaloacetate carboxy-lyase (transphosphorylating;phosphoenolpyruvate-forming), EC 4.1.1.49
   CO(2) + ADP + phosphoenolpyruvate ⇌ ATP + oxaloacetate  (intracellular)
   Genes: A2cp1_3817

21. Pyruvate:carbon-dioxide ligase (ADP-forming), EC 6.4.1.1
   pyruvate + ATP + bicarbonate ⇌ H(+) + oxaloacetate + ADP + phosphate  (intracellular)
   Genes: A2cp1_3215 or MetaCyc_GH35_3256_MONOMER

22. phosphate:oxaloacetate carboxy-lyase (adding phosphate;phosphoenolpyruvate-forming), EC 4.1.1.31
   H(+) + oxaloacetate + phosphate ⇌ CO(2) + H2O + phosphoenolpyruvate  (intracellular)
   Genes: A2cp1_3817

23. pyruvate:ferredoxin 2-oxidoreductase (CoA-acetylating), EC 1.2.7.-, 1.2.7.1
   H(+) + CO(2) + reduced ferredoxin + acetyl-CoA(4-) ⇌ CoA + oxidized ferredoxin + pyruvate  (intracellular)
   Genes: A2cp1_1826 or A2cp1_1827 or A2cp1_2105 or A2cp1_2108 or A2cp1_0241 or MetaCyc_GH35_57_MONOMER or MetaCyc_GH35_2025_MONOMER

24. Acetyl-CoA:formate C-acetyltransferase, EC 1.97.1.4, 2.3.1.54
   CoA + pyruvate ⇌ acetyl-CoA(4-) + formate  (intracellular)
   Genes: A2cp1_1826 or A2cp1_1827 or A2cp1_2105 or A2cp1_2108

25. acetyl-CoA:3-methyl-2-oxobutanoate C-acetyltransferase (thioester-hydrolysing, carboxymethyl-forming), EC 2.3.3.13, 4.1.3.12
   H2O + acetyl-CoA(4-) + 3-methyl-2-oxobutanoate ⇌ H(+) + CoA + (2S)-2-isopropylmalate(2-)  (intracellular)
   Genes: A2cp1_1885 or A2cp1_1982 or A2cp1_3236 or MetaCyc_GH35_2001_MONOMER or MetaCyc_GH35_3277_MONOMER

26. acetyl-CoA:2-oxoglutarate C-acetyltransferase (thioester-hydrolysing, carboxymethyl forming), EC 2.3.3.14, 4.1.3.21
   H2O + 2-oxoglutarate + acetyl-CoA(4-) ⇌ H(+) + (2R)-homocitrate + CoA  (intracellular)
   Genes: A2cp1_2511 or MetaCyc_GH35_2542_MONOMER

27. acetyl-CoA:phosphate acetyltransferase, EC 2.3.1.8
   CoA + acetyl phosphate(2-) ⇌ acetyl-CoA(4-) + phosphate  (intracellular)
   Genes: A2cp1_3087 or MetaCyc_GH35_3128_MONOMER

28. Acetyl-CoA:carbon-dioxide ligase (ADP-forming), EC 6.4.1.2
   H(+) + malonyl-CoA(5-) + ADP + phosphate ⇌ acetyl-CoA(4-) + ATP + bicarbonate  (intracellular)
   Genes: A2cp1_0683 or A2cp1_0684 or A2cp1_2441 or A2cp1_2699

29. Acetate:CoA ligase (ADP-forming), EC 6.2.1.13
   CoA + acetate + ATP ⇌ acetyl-CoA(4-) + ADP + phosphate  (intracellular)
   Genes: A2cp1_2800 or A2cp1_3543

30. acetaldehyde:NAD+ oxidoreductase (CoA-acetylating), EC 1.2.1.10
   H(+) + NADH(2-) + acetyl-CoA(4-) ⇌ CoA + acetaldehyde + NAD(+)  (intracellular)
   Genes: MetaCyc_GH35_1280_MONOMER or MetaCyc_GH35_3264_MONOMER

31. Acetaldehyde:NAD+ oxidoreductase, EC 1.17.1.4, 1.2.1.18, 1.2.1.19, 1.2.1.21, 1.2.1.22, 1.2.1.24, 1.2.1.28, 1.2.1.3, 1.2.1.31, 1.2.1.32, 1.2.1.36, 1.2.1.39, 1.2.1.41, 1.2.1.46, 1.2.1.47, 1.2.1.48, 1.2.1.5, 1.2.1.69, 1.2.1.8, 1.5.1.12
   H2O + acetaldehyde + NAD(+) ⇌ 2 H(+) + NADH(2-) + acetate  (intracellular)
   Genes: MetaCyc_GH35_1280_MONOMER or MetaCyc_GH35_3264_MONOMER

32. Acetyl phosphate phosphohydrolase, EC 3.6.1.7
   H2O + acetyl phosphate(2-) ⇌ H(+) + acetate + phosphate  (intracellular)
   Genes: A2cp1_0730

33. diphosphate:acetate phosphotransferase, EC 2.7.2.12
   acetyl phosphate(2-) + phosphate ⇌ diphosphate(3-) + acetate  (intracellular)
   Genes: A2cp1_3088 or A2cp1_4051

34. enzyme N6-(dihydrolipoyl)lysine:NAD+ oxidoreductase, EC 1.8.1.4
   H(+) + NADH(2-) + Enzyme N6-(lipoyl)lysine ⇌ dihydrolipoylprotein + NAD(+)  (intracellular)
   Genes: A2cp1_2108 or A2cp1_0833 or A2cp1_0834 or A2cp1_2001 or A2cp1_2002 or A2cp1_2003 or A2cp1_2004 or A2cp1_2005 or A2cp1_2006 or A2cp1_3212 or A2cp1_3213 or A2cp1_2103 or A2cp1_2104 or A2cp1_1826 or A2cp1_1827 or A2cp1_2105

35. (S)-Lactate:NAD+ oxidoreductase, EC 1.1.1.27
   H(+) + NADH(2-) + pyruvate ⇌ (S)-lactate + NAD(+)  (intracellular)
   Genes: MetaCyc_GH35_1740_MONOMER

36. (R)-Lactate:NAD+ oxidoreductase, EC 1.1.1.28
   H(+) + NADH(2-) + pyruvate ⇌ (R)-lactate + NAD(+)  (intracellular)

37. (R)-S-Lactoylglutathione hydrolase, EC 3.1.2.6
   H(+) + (R)-lactate + glutathione ⇌ (R)-S-lactoylglutathionate(1-) + H2O  (intracellular)
   Genes: A2cp1_1979 or MetaCyc_GH35_1997_MONOMER

38. (R)-S-Lactoylglutathione methylglyoxal-lyase (isomerizing), EC 4.4.1.5
   methylglyoxal + glutathione ⇌ (R)-S-lactoylglutathionate(1-)  (intracellular)
   Genes: A2cp1_1845 or MetaCyc_GH35_1863_MONOMER

39. (R)-Lactaldehyde:NAD+ 2-oxidoreductase, EC 1.2.1.21, 1.2.1.23
   H2O + NAD(+) + (R)-lactaldehyde ⇌ 2 H(+) + NADH(2-) + (R)-lactate  (intracellular)

40. oxaloacetate carboxy-lyase (pyruvate-forming), EC 1.1.1.38, 1.1.1.40, 4.1.1.-, 4.1.1.3
   H(+) + oxaloacetate ⇌ CO(2) + pyruvate  (intracellular)
   Genes: A2cp1_3215

41. ATP:pyruvate,water phosphotransferase, EC 2.7.9.2
   H2O + pyruvate + ATP ⇌ 2 H(+) + AMP + phosphoenolpyruvate + phosphate  (intracellular)
   Genes: A2cp1_4390

42. (S)-malate:NADP+ oxidoreductase, EC 1.1.1.299, 1.1.1.82
   H(+) + oxaloacetate + NADPH ⇌ NADP(+) + (S)-malate  (intracellular)
   Genes: A2cp1_1722 or A2cp1_2322 or MetaCyc_GH35_1740_MONOMER or MetaCyc_GH35_2345_MONOMER

43. Succinate:ubiquinone oxidoreductase, EC 1.3.5.1
   succinate(2-) + Ubiquinone ⇌ Ubiquinol + fumarate(2-)  (intracellular)
   Genes: A2cp1_1861 or A2cp1_2817 or A2cp1_2818 or A2cp1_2819 or A2cp1_3125 or A2cp1_3126 or A2cp1_3127

Subsystem: Pyruvate metabolism